AGORA2 Clostridium massilioamazoniensis ND2: Others
Organism: Clostridium massilioamazoniensis ND2
3 reactions and 3 genes.

- NG,NG-Dimethyl-L-arginine + H2O <-> L-citrulline + Dimethylamine in the cytosol. NG,NG-Dimethyl-L-arginine dimethylamidohydrolase (EC 3.5.3.18), encoded by Clostridium_massilioamazoniensis_ND2.RAST.CDS.1302. MetaNetX MNXR7023.
- NADP+ + Protein dithiol <-> H+ + NADPH + Protein disulfide in the cytosol. NADPH protein-disulfide oxidoreductase, encoded by Clostridium_massilioamazoniensis_ND2.RAST.CDS.2860. MetaNetX MNXR7442.
- H2O + Peptide-L-methionine + Oxidized thioredoxin <-> Peptide-L-methionine (R)-S-oxide + Reduced thioredoxin in the cytosol. Peptide-methionine thioredoxin-disulfide S-oxidoreductase, encoded by Clostridium_massilioamazoniensis_ND2.RAST.CDS.492. MetaNetX MNXR85179.